One subsystem of Andres (Talon-Jost/SynCom), a genome-scale metabolic model of an organism or community that the file does not name: 13 reactions and 4 genes.

1. (S)-malate:NAD+ oxidoreductase, EC 1.1.1.37
   NAD + L-Malate ⇌ H+ + NADH + Oxaloacetate  (cytosol)

2. acetyl-CoA:oxaloacetate C-acetyltransferase (thioester-hydrolysing), EC 2.3.3.3, 2.3.3.16, 2.3.3.1, 4.1.3.7
   H2O + Acetyl-CoA + Oxaloacetate → H+ + CoA + Citrate  (cytosol)
   Genes: gnl_DSMZ_unitig_0_quiver_consensus_2026772_2027866

3. citrate hydroxymutase, EC 4.2.1.3, 4.2.1.4
   Citrate ⇌ Isocitrate  (cytosol)
   Genes: gnl_DSMZ_unitig_0_quiver_consensus_2027995_2030502

4. isocitrate glyoxylate-lyase (succinate-forming), EC 4.1.3.1
   Isocitrate ⇌ Glyoxalate + Succinate  (cytosol)
   Genes: gnl_DSMZ_unitig_0_quiver_consensus_4522885_4524195

5. isocitrate glyoxylate-lyase (succinate-forming), EC 4.1.3.1
   D-threo-Isocitric acid ⇌ Glyoxalate + Succinate  (cytosol)
   Genes: gnl_DSMZ_unitig_0_quiver_consensus_4522885_4524195

6. isocitrate glyoxylate-lyase (succinate-forming), EC 4.1.3.1
   D-erythro-Isocitric acid ⇌ Glyoxalate + Succinate  (cytosol)
   Genes: gnl_DSMZ_unitig_0_quiver_consensus_4522885_4524195

7. acetyl-CoA:glyoxylate C-acetyltransferase (thioester-hydrolysing, carboxymethyl-forming), EC 2.3.3.9, 4.1.3.2
   H2O + Glyoxalate + Acetyl-CoA → H+ + CoA + L-Malate  (cytosol)
   Genes: gnl_DSMZ_unitig_0_quiver_consensus_6444501_6446663

8. isocitrate hydro-lyase (cis-aconitate-forming), EC 4.2.1.3, 4.2.1.4
   Isocitrate ⇌ H2O + cis-Aconitate  (cytosol)
   Genes: gnl_DSMZ_unitig_0_quiver_consensus_2027995_2030502

9. citrate hydro-lyase (cis-aconitate-forming), EC 4.2.1.3, 4.2.1.4
   Citrate ⇌ H2O + cis-Aconitate  (cytosol)
   Genes: gnl_DSMZ_unitig_0_quiver_consensus_2027995_2030502

10. isocitrate hydro-lyase (cis-aconitate-forming), EC 4.2.1.3, 4.2.1.4
   D-threo-Isocitric acid ⇌ H2O + cis-Aconitate  (cytosol)
   Genes: gnl_DSMZ_unitig_0_quiver_consensus_2027995_2030502

11. isocitrate hydro-lyase (cis-aconitate-forming), EC 4.2.1.3, 4.2.1.4
   D-erythro-Isocitric acid ⇌ H2O + cis-Aconitate  (cytosol)
   Genes: gnl_DSMZ_unitig_0_quiver_consensus_2027995_2030502

12. citrate hydroxymutase, EC 4.2.1.3, 4.2.1.4
   Citrate ⇌ D-threo-Isocitric acid  (cytosol)
   Genes: gnl_DSMZ_unitig_0_quiver_consensus_2027995_2030502

13. citrate hydroxymutase, EC 4.2.1.3, 4.2.1.4
   Citrate ⇌ D-erythro-Isocitric acid  (cytosol)
   Genes: gnl_DSMZ_unitig_0_quiver_consensus_2027995_2030502

Subsystem: glyoxylate cycle